Pathway: Metabolic pathways - Oxyura jamaicensis (ruddy duck) (part 6 of 9)
KEGG pathway oja01100
Organism: Oxyura jamaicensis (ruddy duck) (Eukaryotes > Animals > Birds > Anseriformes)
The steps and any description are KEGG's general ones. This genome's genes are matched to them by orthology.
Only part of this genome's gene assignments is listed here.

Further reactions
  (S)-Methylmalonate semialdehyde <=> Propanoyl-CoA. (S)-Methylmalonate semialdehyde + CoA + NAD+ <=> Propanoyl-CoA + CO2 + NADH + H+ (R00935, EC 1.2.1.27). Catalysed by malonate-semialdehyde dehydrogenase (acetylating) / methylmalonate-semialdehyde dehydrogenase: ALDH6A1.
  (S)-Methylmalonate semialdehyde <=> Methylmalonate. (S)-Methylmalonate semialdehyde + NAD+ + H2O <=> Methylmalonate + NADH + H+ (R03869, EC 1.2.1.3). Catalysed by aldehyde dehydrogenase (NAD+): ALDH2; aldehyde dehydrogenase family 9 member A1: ALDH9A1; aldehyde dehydrogenase family 7 member A1: ALDH7A1.
  (S)-Methylmalonate semialdehyde <=> Methylmalonate. Methylmalonate + Hydrogen peroxide <=> (S)-Methylmalonate semialdehyde + Oxygen + H2O (R03871, EC 1.2.3.1). Catalysed by aldehyde oxidase: AOX1.
  (S)-Methylmalonate semialdehyde <=> L-3-Aminoisobutanoate. L-3-Aminoisobutanoate + 2-Oxoglutarate <=> (S)-Methylmalonate semialdehyde + L-Glutamate (R04188, EC 2.6.1.22). Catalysed by 4-aminobutyrate aminotransferase / (S)-3-amino-2-methylpropionate transaminase: ABAT.
  2-Methylpropanoyl-CoA <=> [Dihydrolipoyllysine-residue (2-methylpropanoyl)transferase] S-(2-methylpropanoyl)dihydrolipoyllysine. 2-Methylpropanoyl-CoA + Enzyme N6-(dihydrolipoyl)lysine <=> CoA + [Dihydrolipoyllysine-residue (2-methylpropanoyl)transferase] S-(2-methylpropanoyl)dihydrolipoyllysine (R02662, EC 2.3.1.168). Catalysed by 2-oxoisovalerate dehydrogenase E2 component (dihydrolipoyl transacylase): DBT.
  (9Z,12Z,15Z)-Octadecatrienoic acid <=> Phosphatidylcholine. Phosphatidylcholine + H2O <=> 1-Acyl-sn-glycero-3-phosphocholine + (9Z,12Z,15Z)-Octadecatrienoic acid (R07859, EC 3.1.1.4). Catalysed by phospholipase B1, membrane-associated: PLB1 (118163716); cytosolic phospholipase A2: 118168529; calcium-independent phospholipase A2: PLA2G6 (118174141).
  Phosphatidylcholine <=> Phosphatidate. Phosphatidylcholine + H2O <=> Phosphatidate + Choline (R01310, EC 3.1.4.4). Catalysed by phospholipase D1/2: PLD1 (118171222); phospholipase D3/4: PLD4 (118168190).
  Phosphatidylcholine <=> Phosphatidylserine. Phosphatidylcholine + L-Serine <=> Phosphatidylserine + Choline (R07377). Catalysed by phosphatidylserine synthase 1: PTDSS1 (118161375).
  L-Phenylalanine <=> Phenylpyruvate. L-Phenylalanine + H2O + Oxygen <=> Phenylpyruvate + Ammonia + Hydrogen peroxide (R00689, EC 1.4.3.2). Catalysed by L-amino-acid oxidase: IL4I1.
  Phenylacetic acid <=> Phenylacetaldehyde. Phenylacetaldehyde + NAD+ + H2O <=> Phenylacetic acid + NADH + H+ (R02536, EC 1.2.1.5). Catalysed by aldehyde dehydrogenase (NAD(P)+): 118157327.
  Phenylacetic acid <=> Phenylacetaldehyde. Phenylacetaldehyde + NADP+ + H2O <=> Phenylacetic acid + NADPH + H+ (R02537, EC 1.2.1.5). Catalysed by aldehyde dehydrogenase (NAD(P)+): 118157327.
  3-Fumarylpyruvate <=> Fumarate + Pyruvate. 3-Fumarylpyruvate + H2O <=> Fumarate + Pyruvate (R01085, EC 3.7.1.5). Catalysed by acylpyruvate hydrolase: FAHD1 (118174595).
  Gentisate aldehyde <=> 2,5-Dihydroxybenzoate. 2,5-Dihydroxybenzoate + Hydrogen peroxide <=> Gentisate aldehyde + Oxygen + H2O (R02657, EC 1.2.3.1). Catalysed by aldehyde oxidase: AOX1.
  L-Phenylalanine <=> Phenethylamine. L-Phenylalanine <=> Phenethylamine + CO2 (R00699, EC 4.1.1.28). Catalysed by aromatic-L-amino-acid/L-tryptophan decarboxylase: DDC.
  L-Tyrosine + 3,4-Dihydroxy-L-phenylalanine <=> Dopaquinone. 3,4-Dihydroxy-L-phenylalanine + L-Tyrosine + Oxygen <=> Dopaquinone + 3,4-Dihydroxy-L-phenylalanine + H2O (R02078, EC 1.14.18.1). Catalysed by tyrosinase: TYR.
  4-Hydroxyphenylacetaldehyde <=> 4-Hydroxyphenylacetate. 4-Hydroxyphenylacetaldehyde + NAD+ + H2O <=> 4-Hydroxyphenylacetate + NADH + H+ (R02695, EC 1.2.1.5). Catalysed by aldehyde dehydrogenase (NAD(P)+): 118157327.
  4-Hydroxyphenylacetaldehyde <=> 4-Hydroxyphenylacetate. 4-Hydroxyphenylacetaldehyde + NADP+ + H2O <=> 4-Hydroxyphenylacetate + NADPH + H+ (R02697, EC 1.2.1.5). Catalysed by aldehyde dehydrogenase (NAD(P)+): 118157327.
  4-Coumaryl alcohol <=> p-Hydroxyphenyl lignin (R04007, EC 1.11.1.7). Catalysed by peroxiredoxin 6: PRDX6 (118170402).
  Coniferyl alcohol <=> Guaiacyl lignin (R02596, EC 1.11.1.7). Catalysed by peroxiredoxin 6: PRDX6.
  Sinapyl alcohol <=> Syringyl lignin (R03919, EC 1.11.1.7). Catalysed by peroxiredoxin 6: PRDX6.
  cis-Aconitate <=> Itaconate. cis-Aconitate <=> Itaconate + CO2 (R02243, EC 4.1.1.6). Catalysed by aconitate decarboxylase: ACOD1 (118163557), 118165874.
  3-Phospho-D-glyceroyl phosphate <=> 2,3-Bisphospho-D-glycerate (R01662, EC 5.4.2.4). Catalysed by bisphosphoglycerate/phosphoglycerate mutase: BPGM.
  2,3-Bisphospho-D-glycerate <=> 3-Phospho-D-glycerate. 2,3-Bisphospho-D-glycerate + Protein histidine <=> 3-Phospho-D-glycerate + Protein N(tau)-phospho-L-histidine (R01516, EC 5.4.2.11). Catalysed by bisphosphoglycerate/phosphoglycerate mutase: BPGM.
  2,3-Bisphospho-D-glycerate <=> 2-Phospho-D-glycerate. 2,3-Bisphospho-D-glycerate + H2O <=> 2-Phospho-D-glycerate + Orthophosphate (R09532, EC 3.1.3.80). Catalysed by multiple inositol-polyphosphate phosphatase / 2,3-bisphosphoglycerate 3-phosphatase: MINPP1 (118169437).
  D-Ribulose 5-phosphate <=> D-Ribulose. ATP + D-Ribulose <=> ADP + D-Ribulose 5-phosphate (R01526, EC 2.7.1.47). Catalysed by D-ribulokinase: FGGY (118170488).
  GTP <=> GMP. GTP + H2O <=> GMP + Diphosphate (R00426, EC 3.6.1.9). Catalysed by ectonucleotide pyrophosphatase/phosphodiesterase family member 1/3: ENPP1, ENPP3.
  GMP <=> GDP. GDP + H2O <=> GMP + Orthophosphate (R00328, EC 3.6.1.5, 3.6.1.6). Catalysed by apyrase: ENTPD3, ENTPD1, 118175611, 118175612; ectonucleoside triphosphate diphosphohydrolase 5/6: ENTPD6 (118165158), ENTPD5 (118168328); soluble calcium-activated nucleotidase 1: CANT1 (118159404); ectonucleoside triphosphate diphosphohydrolase 4: ENTPD4 (118177379).
  GDP <=> GTP. GTP + H2O <=> GDP + Orthophosphate (R00335, EC 3.6.1.5). Catalysed by apyrase: ENTPD3, ENTPD1, 118175611, 118175612.
  Guanosine 3'-diphosphate 5'-triphosphate <=> Guanosine 3',5'-bis(diphosphate). Guanosine 3'-diphosphate 5'-triphosphate + H2O <=> Guanosine 3',5'-bis(diphosphate) + Orthophosphate (R03409, EC 3.6.1.11). Catalysed by exopolyphosphatase: PRUNE1 (118178228).
  GDP <=> GTP. GTP + Pyruvate <=> GDP + Phosphoenolpyruvate (R00430, EC 2.7.1.40). Catalysed by pyruvate kinase: PKM.
  GTP <=> 3',5'-Cyclic GMP. GTP <=> 3',5'-Cyclic GMP + Diphosphate (R00434, EC 4.6.1.1, 4.6.1.2). Catalysed by adenylate cyclase 1: ADCY1 (118162315); adenylate cyclase 2: ADCY2 (118163157); adenylate cyclase 3: ADCY3 (118164854); adenylate cyclase 5: ADCY5 (118170351); adenylate cyclase 7: ADCY7 (118172481); adenylate cyclase 8: ADCY8 (118161903); adenylate cyclase 9: ADCY9 (118174600); guanylate cyclase soluble subunit alpha: GUCY1A1 (118165437), GUCY1A2 (118167715); guanylate cyclase soluble subunit beta: GUCY1B1 (118165438), 118171662; heat-stable enterotoxin receptor: GUCY2C (118160924).
  3',5'-Cyclic GMP <=> GMP. 3',5'-Cyclic GMP + H2O <=> GMP (R01234, EC 3.1.4.17, 3.1.4.35). Catalysed by dual 3',5'-cyclic-AMP and -GMP phosphodiesterase 11: PDE11A (118169791); calcium/calmodulin-dependent 3',5'-cyclic nucleotide phosphodiesterase: PDE1C (118161401), PDE1A (118169731); rod cGMP-specific 3',5'-cyclic phosphodiesterase subunit beta: PDE6B (118155962); cone cGMP-specific 3',5'-cyclic phosphodiesterase subunit alpha': PDE6C (118168794); retinal rod rhodopsin-sensitive cGMP 3',5'-cyclic phosphodiesterase subunit delta: PDE6D (118171489); retinal rod rhodopsin-sensitive cGMP 3',5'-cyclic phosphodiesterase subunit gamma: PDE6G (118175893); retinal cone rhodopsin-sensitive cGMP 3',5'-cyclic phosphodiesterase subunit gamma: PDE6H (118158416); high affinity cGMP-specific 3',5'-cyclic phosphodiesterase 9: PDE9A (118160852); cGMP-specific 3',5'-cyclic phosphodiesterase: PDE5A (118166656); cAMP and cAMP-inhibited cGMP 3',5'-cyclic phosphodiesterase 10: PDE10A (118163552); cGMP-inhibited 3',5'-cyclic phosphodiesterase A: PDE3A (118179026).
  Guanine <=> GMP. GMP + Diphosphate <=> Guanine + 5-Phospho-alpha-D-ribose 1-diphosphate (R01229, EC 2.4.2.8). Catalysed by hypoxanthine phosphoribosyltransferase: HPRT1 (118167219), 118172791.
  Xanthine <=> Xanthosine 5'-phosphate. Xanthosine 5'-phosphate + Diphosphate <=> Xanthine + 5-Phospho-alpha-D-ribose 1-diphosphate (R02142, EC 2.4.2.8). Catalysed by hypoxanthine phosphoribosyltransferase: HPRT1, 118172791.
  Xanthosine 5'-phosphate <=> Xanthosine. Xanthosine 5'-phosphate + H2O <=> Xanthosine + Orthophosphate (R02719, EC 3.1.3.5). Catalysed by 5'-nucleotidase: 118168553; 5'-nucleotidase: NT5E.
  1,7-Dimethylxanthine <=> 1,7-Dimethyluric acid. 1,7-Dimethylxanthine + Oxygen + H2O <=> 1,7-Dimethyluric acid + Hydrogen peroxide (R07977, EC 1.17.3.2). Catalysed by xanthine dehydrogenase/oxidase: XDH.
  dGTP <=> dGMP. dGTP + H2O <=> dGMP + Diphosphate (R01855, EC 3.6.1.-). Catalysed by XTP/dITP diphosphohydrolase: ITPA (118170761).
  Deoxyguanosine <=> dGMP. ATP + Deoxyguanosine <=> ADP + dGMP (R01967, EC 2.7.1.113). Catalysed by deoxycitidine/deoxyadenosine/deoxyguanosine kinase: DCK (118166401), 118173689.
  Deoxyguanosine <=> dGMP. dGMP + H2O <=> Deoxyguanosine + Orthophosphate (R01968, EC 3.1.3.5, 3.1.3.89). Catalysed by 5'-nucleotidase: 118168553; 5'-deoxynucleotidase: HDDC2 (118164326); 5'-nucleotidase: NT5E.
  Dihydrofolate <=> Folate. Dihydrofolate + NAD+ <=> Folate + NADH + H+ (R02235, EC 1.5.1.3). Catalysed by dihydrofolate reductase: DHFR.
  Folate <=> Tetrahydrofolate. Tetrahydrofolate + 2 NAD+ <=> Folate + 2 NADH + 2 H+ (R00937, EC 1.5.1.3). Catalysed by dihydrofolate reductase: DHFR.
  Tetrahydrofolate <=> 10-Formyltetrahydrofolate. 10-Formyltetrahydrofolate + NADP+ + H2O <=> Tetrahydrofolate + CO2 + NADPH + H+ (R00941, EC 1.5.1.6). Catalysed by formyltetrahydrofolate dehydrogenase: ALDH1L2 (118175319).
  5,10-Methylenetetrahydrofolate <=> 5-Methyltetrahydrofolate. 5-Methyltetrahydrofolate + NADP+ <=> 5,10-Methylenetetrahydrofolate + NADPH + H+ (R01224, EC 1.5.1.53). Catalysed by methylenetetrahydrofolate reductase (NADPH): MTHFR (118177074).
  Folinic acid <=> 5,10-Methenyltetrahydrofolate. ATP + Folinic acid + H+ <=> ADP + Orthophosphate + 5,10-Methenyltetrahydrofolate (R02301, EC 6.3.3.2). Catalysed by 5-formyltetrahydrofolate cyclo-ligase: MTHFS (118172295).
  Tetrahydrofolate <=> 10-Formyltetrahydrofolate. L-Methionyl-tRNA + 10-Formyltetrahydrofolate <=> Tetrahydrofolate + N-Formylmethionyl-tRNA (R03940, EC 2.1.2.9). Catalysed by methionyl-tRNA formyltransferase: MTFMT (118172161).
  Folate <=> Tetrahydrofolate. Tetrahydrofolate + 2 NADP+ <=> Folate + 2 NADPH + 2 H+ (R00940, EC 1.5.1.3). Catalysed by dihydrofolate reductase: DHFR.
  Dihydrofolate <=> Folate. Dihydrofolate + NADP+ <=> Folate + NADPH + H+ (R02236, EC 1.5.1.3). Catalysed by dihydrofolate reductase: DHFR.
  L-Methionine <=> 4-Methylthio-2-oxobutanoic acid. L-Methionine + H2O + Oxygen <=> 4-Methylthio-2-oxobutanoic acid + Ammonia + Hydrogen peroxide (R00648, EC 1.4.3.2). Catalysed by L-amino-acid oxidase: IL4I1.
  Thiosulfate <=> Sulfite. Thiosulfate + Cyanide ion <=> Sulfite + Thiocyanate (R01931, EC 2.8.1.1). Catalysed by thiosulfate/3-mercaptopyruvate sulfurtransferase: MPST, TST.
  ADP <=> AMP. ADP + H2O <=> AMP + Orthophosphate (R00122, EC 3.6.1.5). Catalysed by apyrase: ENTPD3, ENTPD1, 118175611, 118175612.
  AMP <=> Adenosine. ATP + Adenosine <=> ADP + AMP (R00185, EC 2.7.1.20). Catalysed by adenosine kinase: ADK (118168940).
  AMP <=> Adenine. AMP + Diphosphate <=> Adenine + 5-Phospho-alpha-D-ribose 1-diphosphate (R00190, EC 2.4.2.7). Catalysed by adenine phosphoribosyltransferase: APRT (118172989).
  P1,P4-Bis(5'-adenosyl)tetraphosphate <=> ATP. P1,P4-Bis(5'-adenosyl)tetraphosphate + H2O <=> ATP + AMP (R00184, EC 3.6.1.17). Catalysed by bis(5'-nucleosidyl)-tetraphosphatase: NUDT2 (118156536).
  ATP <=> AMP. ATP + H2O <=> AMP + Diphosphate (R00087, EC 3.6.1.9). Catalysed by ectonucleotide pyrophosphatase/phosphodiesterase family member 1/3: ENPP1, ENPP3.
  ATP <=> 3',5'-Cyclic AMP. ATP <=> 3',5'-Cyclic AMP + Diphosphate (R00089, EC 4.6.1.1). Catalysed by adenylate cyclase 1: ADCY1; adenylate cyclase 2: ADCY2; adenylate cyclase 3: ADCY3; adenylate cyclase 5: ADCY5; adenylate cyclase 7: ADCY7; adenylate cyclase 8: ADCY8; adenylate cyclase 9: ADCY9.
  3',5'-Cyclic AMP <=> AMP. 3',5'-Cyclic AMP + H2O <=> AMP (R00191, EC 3.1.4.17, 3.1.4.53). Catalysed by cAMP-specific phosphodiesterase 4: PDE4D (118156666), 118170661; dual 3',5'-cyclic-AMP and -GMP phosphodiesterase 11: PDE11A; calcium/calmodulin-dependent 3',5'-cyclic nucleotide phosphodiesterase: PDE1C, PDE1A; high affinity cAMP-specific 3',5'-cyclic phosphodiesterase 7: PDE7A (118161660), PDE7B (118163421); high affinity cAMP-specific and IBMX-insensitive 3',5'-cyclic phosphodiesterase 8: PDE8B (118155952), PDE8A (118171912); cAMP and cAMP-inhibited cGMP 3',5'-cyclic phosphodiesterase 10: PDE10A; cGMP-inhibited 3',5'-cyclic phosphodiesterase A: PDE3A.
  dATP <=> dADP. dATP + Pyruvate <=> dADP + Phosphoenolpyruvate (R01138, EC 2.7.1.40). Catalysed by pyruvate kinase: PKM.
  dADP <=> dAMP. ATP + dAMP <=> ADP + dADP (R01547, EC 2.7.4.3). Catalysed by adenylate kinase: AK6.
  dAMP <=> Deoxyadenosine. dAMP + H2O <=> Deoxyadenosine + Orthophosphate (R02088, EC 3.1.3.5, 3.1.3.89). Catalysed by 5'-nucleotidase: 118168553; 5'-deoxynucleotidase: HDDC2; 5'-nucleotidase: NT5E.
  Deoxyadenosine <=> Deoxyinosine. Deoxyadenosine + H2O <=> Deoxyinosine + Ammonia (R02556, EC 3.5.4.4). Catalysed by adenosine deaminase: ADA.
  dAMP <=> Deoxyadenosine. ATP + Deoxyadenosine <=> ADP + dAMP (R02089, EC 2.7.1.76). Catalysed by deoxycitidine/deoxyadenosine/deoxyguanosine kinase: DCK, 118173689.
  Sulfite <=> Sulfate. Sulfite + Oxygen + H2O <=> Sulfate + Hydrogen peroxide (R00533, EC 1.8.3.1). Catalysed by sulfite oxidase: SUOX (118158624).
  Hydrogen sulfide <=> S-Sulfanylglutathione. Hydrogen sulfide + Glutathione + Quinone <=> S-Sulfanylglutathione + Hydroquinone (R11929, EC 1.8.5.8). Catalysed by eukaryotic sulfide quinone oxidoreductase: SQOR (118171859).
  1-(5'-Phosphoribosyl)-5-amino-4-imidazolecarboxamide <=> 5-Amino-4-imidazolecarboxyamide. 1-(5'-Phosphoribosyl)-5-amino-4-imidazolecarboxamide + Diphosphate <=> 5-Amino-4-imidazolecarboxyamide + 5-Phospho-alpha-D-ribose 1-diphosphate (R04378, EC 2.4.2.7). Catalysed by adenine phosphoribosyltransferase: APRT.
  IMP <=> Hypoxanthine. IMP + Diphosphate <=> Hypoxanthine + 5-Phospho-alpha-D-ribose 1-diphosphate (R01132, EC 2.4.2.8). Catalysed by hypoxanthine phosphoribosyltransferase: HPRT1, 118172791.
  IMP <=> GMP. IMP + Ammonia + NADP+ <=> GMP + NADPH + H+ (R01134, EC 1.7.1.7). Catalysed by GMP reductase: GMPR (118161417).
  (S)-2-Methylbutanoyl-CoA <=> [Dihydrolipoyllysine-residue (2-methylpropanoyl)transferase] S-(2-methylbutanoyl)dihydrolipoyllysine. (S)-2-Methylbutanoyl-CoA + Enzyme N6-(dihydrolipoyl)lysine <=> CoA + [Dihydrolipoyllysine-residue (2-methylpropanoyl)transferase] S-(2-methylbutanoyl)dihydrolipoyllysine (R03174, EC 2.3.1.168). Catalysed by 2-oxoisovalerate dehydrogenase E2 component (dihydrolipoyl transacylase): DBT.
  D-Fructose <=> D-Fructose 1-phosphate. ATP + D-Fructose <=> ADP + D-Fructose 1-phosphate (R00866, EC 2.7.1.3). Catalysed by ketohexokinase: KHK (118164173).
  D-Fructose 1-phosphate <=> Glycerone phosphate. D-Fructose 1-phosphate <=> Glycerone phosphate + D-Glyceraldehyde (R02568, EC 4.1.2.13). Catalysed by fructose-bisphosphate aldolase, class I: ALDOB, 118159352, ALDOC.
  alpha-D-Glucose 6-phosphate <=> alpha-D-Glucose. alpha-D-Glucose 6-phosphate + H2O <=> alpha-D-Glucose + Orthophosphate (R01788, EC 3.1.3.9). Catalysed by glucose-6-phosphatase: G6PC2 (118170007), G6PC1 (118178933).
  (Man)1 (Ser/Thr)1 <=> (GlcNAc)1 (Man)1 (Ser/Thr)1. UDP-N-acetyl-D-glucosamine + G13027 <=> UDP + G13026 (R07619, EC 2.4.1.-). Catalysed by beta-1,2-N-acetylglucosaminyltransferase: POMGNT1 (118170376).
  (GlcNAc)1 (Man)1 (Ser/Thr)1 <=> (GlcNAc)2 (Man)1 (Ser/Thr)1. UDP-N-acetyl-D-glucosamine + G13026 <=> UDP + G13028 (R07621, EC 2.4.1.-). Catalysed by mannosyl alpha-1,6-glycoprotein beta-1,6-N-acetyl-glucosaminyltransferase, isozyme B: MGAT5B.
  CTP <=> CMP. CTP + H2O <=> CMP + Diphosphate (R00515, EC 3.6.1.9, 3.6.1.-). Catalysed by ectonucleotide pyrophosphatase/phosphodiesterase family member 1/3: ENPP1, ENPP3; putative bifunctional nucleoside triphosphate pyrophosphatase / methyltransferase: ASMTL (118159022).
  CMP <=> Cytidine. CMP + H2O <=> Cytidine + Orthophosphate (R00511, EC 3.1.3.5). Catalysed by 5'-nucleotidase: 118168553; 5'-nucleotidase: NT5E.
  Cytidine <=> Uridine. Cytidine + H2O <=> Uridine + Ammonia (R01878, EC 3.5.4.5). Catalysed by cytidine deaminase: CDA (118158185).
  Uracil <=> Pseudouridine 5'-phosphate. Uracil + D-Ribose 5-phosphate <=> Pseudouridine 5'-phosphate + H2O (R01055, EC 4.2.1.70). Catalysed by pseudouridylate synthase / pseudouridine kinase: 118178728.
  CMP <=> Cytidine. ATP + Cytidine <=> ADP + CMP (R00513, EC 2.7.1.48). Catalysed by uridine kinase: 118164169, UCK2 (118170935), UCK1 (118175280), UCKL1 (118176552).
  CMP <=> Cytidine. UTP + Cytidine <=> UDP + CMP (R00516). Catalysed by uridine kinase: 118164169, UCK2, UCK1, UCKL1.
  CMP <=> Cytidine. GTP + Cytidine <=> GDP + CMP (R00517, EC 2.7.1.48). Catalysed by uridine kinase: 118164169, UCK2, UCK1, UCKL1.
  CMP <=> Cytidine. dATP + Cytidine <=> dADP + CMP (R01548). Catalysed by uridine kinase: 118164169, UCK2, UCK1, UCKL1.
  CMP <=> Cytidine. dGTP + Cytidine <=> dGDP + CMP (R02091). Catalysed by uridine kinase: 118164169, UCK2, UCK1, UCKL1.
  CMP <=> Cytidine. dCTP + Cytidine <=> dCDP + CMP (R02371). Catalysed by uridine kinase: 118164169, UCK2, UCK1, UCKL1.
  CMP <=> Cytidine. dUTP + Cytidine <=> dUDP + CMP (R02372). Catalysed by uridine kinase: 118164169, UCK2, UCK1, UCKL1.
  CTP <=> CDP. CTP + H2O <=> CDP + Orthophosphate (R00569, EC 3.6.1.5). Catalysed by apyrase: ENTPD3, ENTPD1, 118175611, 118175612.
  CDP <=> CMP. ATP + CMP <=> ADP + CDP (R00512, EC 2.7.4.14). Catalysed by UMP-CMP kinase: CMPK1.
  CDP <=> CMP. CDP + H2O <=> CMP + Orthophosphate (R00514, EC 3.6.1.5). Catalysed by apyrase: ENTPD3, ENTPD1, 118175611, 118175612.
  UTP <=> UDP. UTP + H2O <=> UDP + Orthophosphate (R00159, EC 3.6.1.5). Catalysed by apyrase: ENTPD3, ENTPD1, 118175611, 118175612.
  dUDP <=> dUMP. ATP + dUMP <=> ADP + dUDP (R02098, EC 2.7.4.9). Catalysed by dTMP kinase: DTYMK.
  L-Lysine + Biotin <=> Biocytin. Biocytin + H2O <=> Biotin + L-Lysine (R01077, EC 3.5.1.12). Catalysed by biotinidase: BTD (118162758).
  D-Proline <=> 1-Pyrroline-2-carboxylate. D-Proline + Oxygen <=> 1-Pyrroline-2-carboxylate + Hydrogen peroxide (R02894, EC 1.4.3.3). Catalysed by D-amino-acid oxidase: DAO.
  Cadaverine <=> 5-Aminopentanal. Cadaverine + H2O + Oxygen <=> 5-Aminopentanal + Ammonia + Hydrogen peroxide (R06740, EC 1.4.3.21). Catalysed by primary-amine oxidase: 118178926, AOC3 (118178927).
  (S)-2,3,4,5-Tetrahydropyridine-2-carboxylate <=> L-Pipecolate. L-Pipecolate + Oxygen <=> (S)-2,3,4,5-Tetrahydropyridine-2-carboxylate + Hydrogen peroxide (R02204, EC 1.5.3.7). Catalysed by sarcosine oxidase / L-pipecolate oxidase: PIPOX.
  D-Serine <=> Pyruvate. D-Serine <=> Pyruvate + Ammonia (R00221, EC 4.3.1.18). Catalysed by D-serine ammonia-lyase: 118161125.
  L-Serine <=> L-Cysteine. L-Serine + Hydrogen sulfide <=> L-Cysteine + H2O (R00891, EC 4.2.1.22). Catalysed by cystathionine beta-synthase: CBS.
  L-Serine <=> 5,10-Methylenetetrahydromethanopterin. L-Serine + 5,6,7,8-Tetrahydromethanopterin <=> 5,10-Methylenetetrahydromethanopterin + Glycine + H2O (R09099, EC 2.1.2.1). Catalysed by glycine hydroxymethyltransferase: SHMT2, SHMT1.
  Uroporphyrinogen I <=> Coproporphyrinogen I. Uroporphyrinogen I <=> Coproporphyrinogen I + 4 CO2 (R04972, EC 4.1.1.37). Catalysed by uroporphyrinogen decarboxylase: UROD.
  Heme <=> Biliverdin. Heme + 3 [Reduced NADPH---hemoprotein reductase] + 3 Oxygen <=> Biliverdin + CO + Fe2+ + 3 [Oxidized NADPH---hemoprotein reductase] + 3 H2O (R00311, EC 1.14.14.18). Catalysed by heme oxygenase 1: HMOX1 (118178771).
  Heme <=> Heme O. Heme + H2O + trans,trans-Farnesyl diphosphate <=> Heme O + Diphosphate (R07411, EC 2.5.1.141). Catalysed by heme o synthase: 118175944.
  L-Proline <=> Hydroxyproline. L-Proline + 2-Oxoglutarate + Oxygen <=> Hydroxyproline + Succinate + CO2 (R01252, EC 1.14.11.2). Catalysed by prolyl 4-hydroxylase: P4HA3 (118156856), P4HA1 (118169008), P4HA2 (118173863).
  Hydroxyproline <=> L-1-Pyrroline-3-hydroxy-5-carboxylate. Hydroxyproline + NAD+ <=> L-1-Pyrroline-3-hydroxy-5-carboxylate + NADH + H+ (R03291, EC 1.5.1.2). Catalysed by pyrroline-5-carboxylate reductase: PYCR1.
  Hydroxyproline <=> L-1-Pyrroline-3-hydroxy-5-carboxylate. Hydroxyproline + NADP+ <=> L-1-Pyrroline-3-hydroxy-5-carboxylate + NADPH + H+ (R03293, EC 1.5.1.2). Catalysed by pyrroline-5-carboxylate reductase: PYCR1.
  alpha-D-Ribose 1-phosphate <=> D-Ribose 5-phosphate (R01057, EC 5.4.2.2, 5.4.2.7). Catalysed by phosphoglucomutase: PGM1; phosphoglucomutase / phosphopentomutase: PGM2.
  UMP <=> UTP. UTP + H2O <=> UMP + Diphosphate (R00662, EC 3.6.1.9, 3.6.1.-). Catalysed by ectonucleotide pyrophosphatase/phosphodiesterase family member 1/3: ENPP1, ENPP3; putative bifunctional nucleoside triphosphate pyrophosphatase / methyltransferase: ASMTL.
  UMP <=> Uridine. UMP + H2O <=> Uridine + Orthophosphate (R00963, EC 3.1.3.5). Catalysed by 5'-nucleotidase: 118168553; 5'-nucleotidase: NT5E.
  UMP <=> Uridine. UTP + Uridine <=> UDP + UMP (R00967). Catalysed by uridine kinase: 118164169, UCK2, UCK1, UCKL1.
  UMP <=> Uridine. GTP + Uridine <=> GDP + UMP (R00968, EC 2.7.1.48). Catalysed by uridine kinase: 118164169, UCK2, UCK1, UCKL1.
  UMP <=> Uridine. ITP + Uridine <=> IDP + UMP (R00970). Catalysed by uridine kinase: 118164169, UCK2, UCK1, UCKL1.
  UMP <=> Uridine. dGTP + Uridine <=> dGDP + UMP (R01880). Catalysed by uridine kinase: 118164169, UCK2, UCK1, UCKL1.
  UMP <=> Uridine. dTTP + Uridine <=> dTDP + UMP (R02097). Catalysed by uridine kinase: 118164169, UCK2, UCK1, UCKL1.
  UMP <=> Uridine. dCTP + Uridine <=> dCDP + UMP (R02327). Catalysed by uridine kinase: 118164169, UCK2, UCK1, UCKL1.
  UMP <=> Uridine. dUTP + Uridine <=> dUDP + UMP (R02332). Catalysed by uridine kinase: 118164169, UCK2, UCK1, UCKL1.
  FAD <=> FMN. FAD + H2O <=> AMP + FMN (R00160, EC 3.6.1.9). Catalysed by ectonucleotide pyrophosphatase/phosphodiesterase family member 1/3: ENPP1, ENPP3.
  Thiamin diphosphate <=> Thiamin monophosphate. Thiamin diphosphate + H2O <=> Thiamin monophosphate + Orthophosphate (R00615, EC 3.6.1.15). Catalysed by nucleoside-triphosphatase: NTPCR.
  1-Phosphatidyl-D-myo-inositol <=> Inositol 1-phosphate. 1-Phosphatidyl-D-myo-inositol + H2O <=> Inositol 1-phosphate + 1,2-Diacyl-sn-glycerol (R03332, EC 3.1.4.11, 4.6.1.13). Catalysed by phosphatidylinositol phospholipase C, gamma-1: 118163300, PLCG1; 1-phosphatidylinositol phosphodiesterase: 118170531; phosphatidylinositol phospholipase C, delta: PLCD4, PLCD1, PLCD3; phosphatidylinositol phospholipase C, beta: PLCB4, PLCB1, PLCB2; phosphatidylinositol phospholipase C, gamma-2: PLCG2; phosphatidylinositol phospholipase C, epsilon: PLCE1; phosphatidylinositol phospholipase C, zeta: PLCZ1; phosphatidylinositol phospholipase C, eta: PLCH1, PLCH2.
  Inositol 1-phosphate <=> myo-Inositol. Inositol 1-phosphate + H2O <=> myo-Inositol + Orthophosphate (R01185, EC 3.1.3.25). Catalysed by myo-inositol-1(or 4)-monophosphatase: IMPA1, IMPA2.
  1-Phosphatidyl-D-myo-inositol <=> 1-Phosphatidyl-1D-myo-inositol 3-phosphate. ATP + 1-Phosphatidyl-D-myo-inositol <=> ADP + 1-Phosphatidyl-1D-myo-inositol 3-phosphate (R03362, EC 2.7.1.137, 2.7.1.154). Catalysed by phosphatidylinositol 3-kinase: PIK3C3 (118156081); phosphatidylinositol-4-phosphate 3-kinase: PIK3C2G (118156224), PIK3C2A (118167893), PIK3C2B (118178476).
  1-Phosphatidyl-D-myo-inositol <=> 1-Phosphatidyl-1D-myo-inositol 3-phosphate. 1-Phosphatidyl-1D-myo-inositol 3-phosphate + H2O <=> 1-Phosphatidyl-D-myo-inositol + Orthophosphate (R03363, EC 3.1.3.64, 3.1.3.67). Catalysed by myotubularin: MTM1 (118166234); phosphatidylinositol-3,4,5-trisphosphate 3-phosphatase and dual-specificity protein phosphatase PTEN: PTEN (118169436).
  1-Phosphatidyl-D-myo-inositol <=> 1-Phosphatidyl-1D-myo-inositol 4-phosphate. 1-Phosphatidyl-1D-myo-inositol 4-phosphate + H2O <=> 1-Phosphatidyl-D-myo-inositol + Orthophosphate (R11680, EC 3.1.3.-). Catalysed by phosphatidylinositol 4-phosphatase: SACM1L (118161561); phosphatidylinositol 4-phosphatase: INPP5F (118169483).
  1-Phosphatidyl-1D-myo-inositol 4-phosphate <=> 1-Phosphatidyl-D-myo-inositol 4,5-bisphosphate. 1-Phosphatidyl-D-myo-inositol 4,5-bisphosphate + H2O <=> 1-Phosphatidyl-1D-myo-inositol 4-phosphate + Orthophosphate (R04404, EC 3.1.3.36). Catalysed by inositol polyphosphate 5-phosphatase INPP5B/F: OCRL (118157268), 118157274, INPP5B (118177756); inositol polyphosphate 5-phosphatase INPP5E: INPP5E (118175484); synaptojanin: SYNJ1 (118160710), SYNJ2 (118165269).
  1-Phosphatidyl-1D-myo-inositol 4-phosphate <=> 1-Phosphatidyl-1D-myo-inositol 3,4-bisphosphate. ATP + 1-Phosphatidyl-1D-myo-inositol 4-phosphate <=> ADP + 1-Phosphatidyl-1D-myo-inositol 3,4-bisphosphate (R05795, EC 2.7.1.154). Catalysed by phosphatidylinositol-4-phosphate 3-kinase: PIK3C2G, PIK3C2A, PIK3C2B.
  1-Phosphatidyl-1D-myo-inositol 3,4-bisphosphate <=> 1-Phosphatidyl-1D-myo-inositol 3-phosphate. 1-Phosphatidyl-1D-myo-inositol 3,4-bisphosphate + H2O <=> 1-Phosphatidyl-1D-myo-inositol 3-phosphate + Orthophosphate (R07299, EC 3.1.3.66). Catalysed by inositol polyphosphate-4-phosphatase: INPP4A, INPP4B.
  (GlcN)1 (Ino(acyl)-P)1 (Man)3 (EtN)1 (P)1 <=> (GlcN)1 (Ino(acyl)-P)1 (Man)4 (EtN)1 (P)1. Dolichyl phosphate D-mannose + G00149 <=> Dolichyl phosphate + G00140 (R07129, EC 2.4.1.-). Catalysed by GPI mannosyltransferase 4: PIGZ (118171426).
  (GlcN)1 (Ino(acyl)-P)1 (Man)4 (EtN)1 (P)1 <=> (GlcN)1 (Ino(acyl)-P)1 (Man)4 (EtN)2 (P)2. Phosphatidylethanolamine + G00140 <=> 1,2-Diacyl-sn-glycerol + G00141 (R05923, EC 2.7.-.-). Catalysed by GPI ethanolamine phosphate transferase 2/3 subunit F: PIGF.
  (GlcN)1 (Ino(acyl)-P)1 (Man)4 (EtN)2 (P)2 <=> (GlcN)1 (Ino(acyl)-P)1 (Man)4 (EtN)3 (P)3. Phosphatidylethanolamine + G00141 <=> 1,2-Diacyl-sn-glycerol + G00151 (R05924, EC 2.7.-.-). Catalysed by GPI ethanolamine phosphate transferase 2/3 subunit F: PIGF.
  UDP-glucose <=> D-Glucose 1-phosphate. UDP-glucose + H2O <=> UMP + D-Glucose 1-phosphate (R00287, EC 3.6.1.9). Catalysed by ectonucleotide pyrophosphatase/phosphodiesterase family member 1/3: ENPP1, ENPP3.
  Sucrose <=> D-Glucose + D-Fructose. Sucrose + H2O <=> D-Fructose + D-Glucose (R00801, EC 3.2.1.20). Catalysed by lysosomal alpha-glucosidase: 118174159, GAA (118175854); neutral alpha-glucosidase C: GANC (118168040).
  D-Glucose 1-phosphate <=> alpha-D-Glucose 1,6-bisphosphate. 3-Phospho-D-glyceroyl phosphate + D-Glucose 1-phosphate <=> 3-Phospho-D-glycerate + alpha-D-Glucose 1,6-bisphosphate (R01660, EC 2.7.1.106). Catalysed by glucose-1,6-bisphosphate synthase: PGM2L1 (118176689).
  UDP-glucuronate <=> D-Glucuronate. UDP-glucuronate + H2O <=> UDP + D-Glucuronate (R08615, EC 2.4.1.17). Catalysed by glucuronosyltransferase: 118169554.
  D-Glucuronolactone <=> D-Glucarate. D-Glucuronolactone + NAD+ + 2 H2O <=> D-Glucarate + NADH + H+ (R02957, EC 1.2.1.3). Catalysed by aldehyde dehydrogenase (NAD+): ALDH2; aldehyde dehydrogenase family 9 member A1: ALDH9A1; aldehyde dehydrogenase family 7 member A1: ALDH7A1.
  L-Arabitol <=> L-Arabinose. L-Arabitol + NAD+ <=> L-Arabinose + NADH + H+ (R01758, EC 1.1.1.21). Catalysed by aldehyde reductase: 118178202.
  L-Arabitol <=> L-Arabinose. L-Arabitol + NADP+ <=> L-Arabinose + NADPH + H+ (R01759, EC 1.1.1.21). Catalysed by aldehyde reductase: 118178202.
  (GlcNAc)3 (Man)3 (Asn)1 <=> (GlcNAc)3 (LFuc)1 (Man)3 (Asn)1. GDP-L-fucose + G00014 <=> GDP + G10770 (R09319, EC 2.4.1.68). Catalysed by glycoprotein 6-alpha-L-fucosyltransferase: FUT8.
  (Gal)1 (GlcNAc)3 (LFuc)1 (Man)3 (Asn)1 <=> (Gal)1 (GlcNAc)2 (LFuc)1 (Man)3 (Asn)1. G13057 + H2O <=> N-Acetyl-D-glucosamine + G13058 (R09323, EC 3.2.1.52). Catalysed by hexosaminidase: 118157932, HEXD (118175970).
  Indole-3-acetaldehyde <=> Indole-3-acetate. Indole-3-acetaldehyde + NAD+ + H2O <=> Indole-3-acetate + NADH + H+ (R02678, EC 1.2.1.3). Catalysed by aldehyde dehydrogenase (NAD+): ALDH2; aldehyde dehydrogenase family 9 member A1: ALDH9A1; aldehyde dehydrogenase family 7 member A1: ALDH7A1.
  L-Tryptophan <=> Indolepyruvate. L-Tryptophan + H2O + Oxygen <=> Indolepyruvate + Ammonia + Hydrogen peroxide (R00677, EC 1.4.3.2). Catalysed by L-amino-acid oxidase: IL4I1.
  3,4-Dihydroxyphenylacetaldehyde <=> 3,4-Dihydroxyphenylacetate. 3,4-Dihydroxyphenylacetaldehyde + NAD+ + H2O <=> 3,4-Dihydroxyphenylacetate + NADH + H+ (R03300, EC 1.2.1.5). Catalysed by aldehyde dehydrogenase (NAD(P)+): 118157327.
  3,4-Dihydroxyphenylacetaldehyde <=> 3,4-Dihydroxyphenylacetate. 3,4-Dihydroxyphenylacetaldehyde + NADP+ + H2O <=> 3,4-Dihydroxyphenylacetate + NADPH + H+ (R03302, EC 1.2.1.5). Catalysed by aldehyde dehydrogenase (NAD(P)+): 118157327.
  L-Formylkynurenine <=> Formylanthranilate. L-Formylkynurenine + H2O <=> Formylanthranilate + L-Alanine (R03936, EC 3.7.1.3). Catalysed by kynureninase: KYNU.
  Anthranilate <=> L-Kynurenine. L-Kynurenine + H2O <=> Anthranilate + L-Alanine (R00987, EC 3.7.1.3). Catalysed by kynureninase: KYNU.
  L-Kynurenine <=> 4-(2-Aminophenyl)-2,4-dioxobutanoate. L-Kynurenine + 2-Oxoglutarate <=> 4-(2-Aminophenyl)-2,4-dioxobutanoate + L-Glutamate (R01956, EC 2.6.1.7). Catalysed by kynurenine---oxoglutarate transaminase / cysteine-S-conjugate beta-lyase / glutamine---phenylpyruvate transaminase: KYAT3, KYAT1; kynurenine/2-aminoadipate aminotransferase: AADAT.
  3-Hydroxyanthranilate <=> Cinnavalininate. 2 3-Hydroxyanthranilate + 4 Oxygen <=> Cinnavalininate + 2 Superoxide + 2 Hydrogen peroxide + 2 H+ (R02670, EC 1.11.1.6). Catalysed by catalase: CAT.
  Nicotinate D-ribonucleotide <=> Nicotinate. Nicotinate D-ribonucleotide + Diphosphate + ADP + Orthophosphate <=> Nicotinate + 5-Phospho-alpha-D-ribose 1-diphosphate + ATP + H2O + H+ (R01724, EC 6.3.4.21). Catalysed by nicotinate phosphoribosyltransferase: NAPRT (118163305).
  1-Methylnicotinamide <=> N1-Methyl-4-pyridone-5-carboxamide. 1-Methylnicotinamide + Oxygen + H2O <=> N1-Methyl-4-pyridone-5-carboxamide + Hydrogen peroxide + H+ (R04085, EC 1.2.3.1). Catalysed by aldehyde oxidase: AOX1.
  1-Methylnicotinamide <=> N1-Methyl-2-pyridone-5-carboxamide. 1-Methylnicotinamide + Oxygen + H2O <=> N1-Methyl-2-pyridone-5-carboxamide + Hydrogen peroxide + H+ (R08408, EC 1.2.3.1). Catalysed by aldehyde oxidase: AOX1.
